One subsystem of Escherichia_coli_MODEL (pavan-kumar-s/community_modelling), a genome-scale metabolic model of Escherichia coli: 7 reactions and 7 genes.
The model file names no subsystems; reactions are grouped by the subsystem or pathway that their identifiers have in BiGG, VMH, KEGG or MetaCyc, so a group may be only a fragment of its pathway.

1. Biotin sulfoxide reductase
   NADPH + H+ + d-biotin d-sulfoxide => H2O + NADP + BIOT  (cytosol)
   Genes: Escherichia_coli.CDS.2188 or Escherichia_coli.CDS.2188

2. Biotin:CoA ligase (AMP-forming), EC 6.2.1.11, 6.3.4.10, 6.3.4.11, 6.3.4.15, 6.3.4.9
   ATP + BIOT => PPi + Biotinyl-5-AMP  (cytosol)
   Genes: Escherichia_coli.CDS.2642

3. Biotinyl-5'-AMP:apo-[carboxylase] ligase (AMP-forming), EC 6.3.4.11, 6.3.4.10, 6.3.4.15, 6.3.4.9
   Biotinyl-5-AMP + Apo-[carboxylase] <=> AMP + H+ + Holo-[carboxylase]  (cytosol)
   Genes: Escherichia_coli.CDS.2642

4. 6-Carboxyhexanoyl-CoA:L-alanine C-carboxyhexanoyltransferase (decarboxylating), EC 2.3.1.47
   L-Alanine + H+ + Pimeloyl-CoA => CoA + CO2 + 8-Amino-7-oxononanoate  (cytosol)
   Genes: Escherichia_coli.CDS.4448

5. S-Adenosyl-L-methionine:8-amino-7-oxononanoate aminotransferase, EC 2.6.1.62
   S-Adenosyl-L-methionine + 8-Amino-7-oxononanoate <=> 7-8-Diaminononanoate + S-Adenosyl-4-methylthio-2-oxobutanoate  (cytosol)
   Genes: Escherichia_coli.CDS.4446

6. 7,8-Diaminononanoate:carbon-dioxide cyclo-ligase, EC 6.3.3.3
   ATP + CO2 + 7-8-Diaminononanoate => ADP + Phosphate + 3 H+ + Dethiobiotin  (cytosol)
   Genes: Escherichia_coli.CDS.156 and Escherichia_coli.CDS.4450

7. pimelyl-[acyl-carrier protein] methyl ester hydrolase, EC 3.1.1.85
   H2O + O-[S-(6-methoxycarbonylhexanoyl)pantetheine-4'-phosphoryl]-L-serine(1-) residue <=> Methanol + 7-Hydroxy-7-oxoheptanoyl-[acyl-carrier protein]  (cytosol)
   Genes: Escherichia_coli.CDS.2021

Subsystem: Biotin metabolism